O-Antigen nucleotide sugar biosynthesis - Alteromonas mediterranea 615
KEGG pathway amh00541
Organism: Alteromonas mediterranea 615 (Prokaryotes > Bacteria > other Gammaproteobacteria > Alteromonas)
Projected from a reference pathway through KEGG orthologs, so not all of it need apply to this organism.
Class: Metabolism > Glycan biosynthesis and metabolism

dTDP-L-Rha biosynthesis, Glc-1P => dTDP-L-Rha (module M00793, complete in this genome):
Step 1: D-Glucose 1-phosphate => dTDP-glucose. dTTP + D-Glucose 1-phosphate <=> Diphosphate + dTDP-glucose (R02328, EC 2.7.7.24). Catalysed by glucose-1-phosphate thymidylyltransferase: I633_18180.
Step 2: dTDP-glucose => dTDP-4-oxo-6-deoxy-D-glucose. dTDP-glucose <=> dTDP-4-oxo-6-deoxy-D-glucose + H2O (R06513, EC 4.2.1.46). Catalysed by dTDP-glucose 4,6-dehydratase: I633_18165.
Step 3: dTDP-4-oxo-6-deoxy-D-glucose <=> dTDP-4-dehydro-beta-L-rhamnose (R06514, EC 5.1.3.13). Catalysed by dTDP-4-dehydrorhamnose 3,5-epimerase: I633_18175.
Step 4: dTDP-4-dehydro-beta-L-rhamnose => dTDP-L-rhamnose. dTDP-L-rhamnose + NADP+ <=> dTDP-4-dehydro-beta-L-rhamnose + NADPH + H+ (R02777, EC 1.1.1.133). Catalysed by dTDP-4-dehydrorhamnose reductase: I633_18170.

GDP-L-Fuc biosynthesis, GDP-Man => GDP-L-Fuc (module M01016, complete in this genome):
Step 1: GDP-mannose => GDP-4-dehydro-6-deoxy-D-mannose. GDP-mannose <=> GDP-4-dehydro-6-deoxy-D-mannose + H2O (R00888, EC 4.2.1.47). Catalysed by GDPmannose 4,6-dehydratase: I633_18260.
Step 2: GDP-4-dehydro-6-deoxy-D-mannose => GDP-L-fucose. GDP-L-fucose + NADP+ <=> GDP-4-dehydro-6-deoxy-D-mannose + NADPH + H+ (R05692, EC 1.1.1.271). Catalysed by GDP-L-fucose synthase: I633_18230.

UDP-ManNAcA biosynthesis, UDP-GlcNAc => UDP-ManNAcA (module M01014, complete in this genome):
Step 1: UDP-N-acetyl-alpha-D-glucosamine <=> UDP-N-acetyl-D-mannosamine (R00420, EC 5.1.3.14). Catalysed by UDP-N-acetylglucosamine 2-epimerase (non-hydrolysing): I633_14545.
Step 2: UDP-N-acetyl-D-mannosamine => UDP-N-acetyl-D-mannosaminouronate. UDP-N-acetyl-D-mannosamine + 2 NAD+ + H2O <=> UDP-N-acetyl-D-mannosaminouronate + 2 NADH + 2 H+ (R03317, EC 1.1.1.336). Catalysed by UDP-N-acetyl-D-mannosaminuronic acid dehydrogenase: I633_14540.

Further reactions:
- UDP-glucose => UDP-glucuronate. UDP-glucose + H2O + 2 NAD+ <=> UDP-glucuronate + 2 NADH + 2 H+ (R00286, EC 1.1.1.22). Catalysed by UDPglucose 6-dehydrogenase: I633_18150.
- UDP-2,4-bis(acetamido)-2,4,6-trideoxy-beta-L-altropyranose => 2,4-Bis(acetamido)-2,4,6-trideoxy-beta-L-altropyranose. UDP-2,4-bis(acetamido)-2,4,6-trideoxy-beta-L-altropyranose + H2O <=> 2,4-Bis(acetamido)-2,4,6-trideoxy-beta-L-altropyranose + UDP (R09834, EC 3.6.1.57). Catalysed by UDP-2,4-diacetamido-2,4,6-trideoxy-beta-L-altropyranose hydrolase: I633_05500.
- Pseudaminic acid => CMP-pseudaminic acid. Pseudaminic acid + CTP <=> CMP-pseudaminic acid + Diphosphate (R09843, EC 2.7.7.81). Catalysed by pseudaminic acid cytidylyltransferase: I633_05505.
- D-Mannose 1-phosphate <=> GDP-mannose. GTP + D-Mannose 1-phosphate <=> Diphosphate + GDP-mannose (R00885, EC 2.7.7.13). Catalysed by mannose-1-phosphate guanylyltransferase: I633_18310.
- D-Glucose 1-phosphate <=> UDP-glucose. UTP + D-Glucose 1-phosphate <=> Diphosphate + UDP-glucose (R00289, EC 2.7.7.9). Catalysed by UTP--glucose-1-phosphate uridylyltransferase: I633_04850.
- N-Acetyl-alpha-D-glucosamine 1-phosphate => UDP-N-acetyl-alpha-D-glucosamine. UTP + N-Acetyl-alpha-D-glucosamine 1-phosphate <=> Diphosphate + UDP-N-acetyl-alpha-D-glucosamine (R00416, EC 2.7.7.23). Catalysed by bifunctional UDP-N-acetylglucosamine pyrophosphorylase / glucosamine-1-phosphate N-acetyltransferase: I633_20090.

Other genes on the map:
- I633_04795: UDP-glucose 4-epimerase [K01784; EC 5.1.3.2]
- I633_01350: UDP-glucose 4-epimerase [K01784; EC 5.1.3.2]
- I633_14475: capsular polysaccharide biosynthesis protein I [K08679; EC 5.1.3.6]
- I633_10220: phosphomannomutase [K01840; EC 5.4.2.8]

Modules complete in this genome:
- CMP-KDO biosynthesis, ribulose-5P => CMP-KDO (M00063)
- dTDP-L-Rha biosynthesis, Glc-1P => dTDP-L-Rha (M00793)
- GDP-L-Fuc biosynthesis, GDP-Man => GDP-L-Fuc (M01016)
- UDP-ManNAcA biosynthesis, UDP-GlcNAc => UDP-ManNAcA (M01014)
